Channel-type facilitator in an organism or community that the file does not name
Subsystem of SRR9220105.asm1 (Gibbons-Lab/2021_microbiome_course_data), a genome-scale metabolic model of an organism or community that the file does not name. It holds 3 reactions and 10 genes.
The model file names no subsystems; reactions are grouped by the subsystem or pathway that their identifiers have in BiGG, VMH, KEGG or MetaCyc, so a group may be only a fragment of its pathway.

- H+ [extracellular space] + Potassium [cytosol] -> H+ [cytosol] + Potassium [extracellular space]. Potassium transport out via proton antiport, encoded by k141_401_106. Rhea 29467, 29468; MetaNetX MNXR100939.
- Nitrite [cytosol] <-> Nitrite [extracellular space]. Nitrite transport, extracellular, encoded by k141_250_240 or k141_353_5 or k141_401_264 or k141_439_2 or k141_56_155. Rhea 28983, 28984; MetaNetX MNXR101912.
- Zinc [extracellular space] -> Zinc [cytosol]. Cation Diffusion Facilitator (Cdf) Tcdb:2.A.4.2.3, encoded by k141_335_35 or k141_420_154 or k141_459_64 or k141_56_12.